One subsystem of . (ModelSEED/MicrobiomeNotebooks), a genome-scale metabolic model of Bacteroides ovatus ATCC 8483: 12 reactions and 6 genes.
The model file names no subsystems; reactions are grouped by the subsystem or pathway that their identifiers have in BiGG, VMH, KEGG or MetaCyc, so a group may be only a fragment of its pathway.

1. Coenzyme B:coenzyme M:methanophenazine oxidoreductase, EC 1.8.98.1
   H+ + CoM-S-S-CoB + Dihydromethanophenazine <=> CoM + HTP + Methanophenazine  (cytosol)
   Genes: EMALNL_12225

2. S-(hydroxymethyl)glutathione synthase, EC 4.4.1.22
   GSH + Formaldehyde <=> S-(Hydroxymethyl)glutathione  (cytosol)

3. sulfopyruvate carboxy-lyase, EC 4.1.1.79
   H+ + 3-Sulfopyruvate => CO2 + Sulfoacetaldehyde  (cytosol)

4. 7-mercaptoheptanoylthreonine synthase
   ATP + L-Threonine + 7-mercaptoheptanoic acid => ADP + Phosphate + H+ + 7-mercaptoheptanoylthreonine  (cytosol)

5. coenzyme b synthatse, EC 2.7.1.-
   7-mercaptoheptanoylthreonine + ATP => ADP + HTP  (cytosol)

6. (2S)-lactyl-2-diphospho-5'-guanosine:7,8-didemethyl-8-hydroxy-5-deazariboflavin lactylphosphotransferase, EC 2.7.8.28
   7,8-didemethyl-8-hydroxy-5-deazariboflavin + lactyl-(2)-diphospho-(5')-guanosine => H+ + GMP + 10-[(2S,3S,4R)-5-{[(1S)-1-carboxylatoethyl phosphonato]oxy}-2,3,4-trihydroxypentyl]-8-hydroxy- 2,4-dioxo-2H,3H,4H,10H-pyrimido[4,5-b]quinolin-3-ide  (cytosol)

7. L-glutamate:coenzyme F420-0 ligase (GDP-forming), EC 6.3.2.31
   10-[(2S,3S,4R)-5-{[(1S)-1-carboxylatoethyl phosphonato]oxy}-2,3,4-trihydroxypentyl]-8-hydroxy- 2,4-dioxo-2H,3H,4H,10H-pyrimido[4,5-b]quinolin-3-ide + L-Glutamate + GTP => Coenzyme F420-1 + Phosphate + GDP + H+  (cytosol)

8. L-glutamate:coenzyme F420-1 ligase (GDP-forming), EC 6.3.2.34
   L-Glutamate + GTP + Coenzyme F420-1 => Phosphate + GDP + H+ + Coenzyme F420  (cytosol)

9. L-glutamate:coenzyme gamma-F420-2 (ADP-forming), EC 6.3.2.32
   Coenzyme F420 + ATP + L-Glutamate => ADP + Phosphate + H+ + 5-O-({[(2S)-1-{[(1S)-1-carboxylato-4-{[(1S)-1-carboxylato-4-{[(1S)-1,3-dicarboxylatopropyl]amino}-4-oxobutyl]amino}-4-oxobutyl]amino}-1-oxopropan-2-yl]oxy}phosphinato)-1-deoxy-1-(8-hydroxy-2,4-dioxo-2H-pyrimido[4,5-b]quinolin-3-id-10(4H)-yl)-D-ribitol  (cytosol)

10. ATP:D-fructose-6-phosphate 1-phosphotransferase, EC 2.7.1.11
   ATP + D-fructose-6-phosphate => ADP + H+ + D-fructose-1,6-bisphosphate  (cytosol)
   Genes: EMALNL_06375 or EMALNL_24495

11. D-Fructose-1,6-bisphosphate 1-phosphohydrolase, EC 3.1.3.11
   H2O + D-fructose-1,6-bisphosphate => Phosphate + D-fructose-6-phosphate  (cytosol)
   Genes: EMALNL_15685

12. D-fructose-1,6-bisphosphate D-glyceraldehyde-3-phosphate-lyase (glycerone-phosphate-forming), EC 4.1.2.13
   D-fructose-1,6-bisphosphate <=> Glycerone-phosphate + Glyceraldehyde3-phosphate  (cytosol)
   Genes: EMALNL_22850 or EMALNL_22555

Genes: EMALNL_06375, EMALNL_24495, EMALNL_15685, EMALNL_22850, EMALNL_22555, EMALNL_12225

Subsystem: Methane metabolism